One subsystem of AGORA2 Streptococcus agalactiae FSL S3 128, a genome-scale metabolic model of Streptococcus agalactiae FSL S3 128, version 2.01: 17 reactions and 25 genes.

1. 5-dehydro-D-gluconate reductase, EC 1.1.1.69
   5-Dehydro-D-gluconate + proton + Nicotinamide adenine dinucleotide phosphate - reduced <-> D-gluconate + Nicotinamide adenine dinucleotide phosphate  (cytosol)
   Genes: dhuD

2. Deoxyribokinase, EC 2.7.1.15
   ATP + 2-deoxy-D-ribose -> 2-deoxy-D-ribose 5-phosphate(2-) + ADP + proton  (cytosol)
   Genes: WP_000065862.1 or SAG0033_RS0100860

3. 2-Deoxy-D-ribose-5-phosphate acetaldehyde-lyase, EC 4.1.2.4
   2-deoxy-D-ribose 5-phosphate(2-) <-> Acetaldehyde + Glyceraldehyde 3-phosphate  (cytosol)
   Genes: SAG0033_RS0104170

4. 2-dehydro-3-deoxy-D-gluconate-6-phosphate, EC 4.1.2.14
   2-Dehydro-3-deoxy-D-gluconate 6-phosphate <-> Glyceraldehyde 3-phosphate + Pyruvate  (cytosol)
   Genes: 1154791.3.2059_1.peg

5. Transaldolase, EC 2.2.1.2
   Glyceraldehyde 3-phosphate + Sedoheptulose 7-phosphate <-> D-Erythrose 4-phosphate + D-Fructose 6-phosphate  (cytosol)
   Genes: 1154791.3.7_41.peg

6. Sedoheptulose 1,7-bisphosphate D-glyceraldehyde-3-phosphate-lyase, EC 4.1.2.13
   Sedoheptulose 1,7-bisphosphate <-> Dihydroxyacetone phosphate + D-Erythrose 4-phosphate  (cytosol)
   Genes: SAG0033_RS0109460

7. Transketolase, EC 2.2.1.1
   D-Erythrose 4-phosphate + D-xylulose 5-phosphate(2-) <-> D-Fructose 6-phosphate + Glyceraldehyde 3-phosphate  (cytosol)
   Genes: 1154791.3.1600_43.peg or 1154791.3.1601_44.peg or 1154791.3.1815_42.peg

8. Transketolase, EC 2.2.1.1
   alpha-D-Ribose 5-phosphate + D-xylulose 5-phosphate(2-) <-> Glyceraldehyde 3-phosphate + Sedoheptulose 7-phosphate  (cytosol)
   Genes: 1154791.3.1600_43.peg or 1154791.3.1601_44.peg or 1154791.3.1815_42.peg

9. ATPSedoheptulose 7-phosphate 1-phosphotransferase, EC 2.7.1.11
   ATP + Sedoheptulose 7-phosphate -> ADP + proton + Sedoheptulose 1,7-bisphosphate  (cytosol)
   Genes: SAG0033_RS0106360 or SAG0033_RS0111095

10. ATP:Sedoheptulose 1-Phosphotransferase, EC 2.7.1.3
   Sedoheptulose + ATP <-> Sedoheptulose 1-phosphate + ADP + proton  (cytosol)
   Genes: SAG0033_RS0102045

11. Ribokinase, EC 2.7.1.15
   ATP + D-ribose -> ADP + proton + alpha-D-Ribose 5-phosphate  (cytosol)
   Genes: WP_000065862.1 or SAG0033_RS0100860

12. Phosphoribosylpyrophosphate Synthetase, EC 2.7.6.1
   ATP + alpha-D-Ribose 5-phosphate <-> AMP + proton + 5-Phospho-alpha-D-ribose 1-diphosphate  (cytosol)
   Genes: SAG0033_RS0110700 or SAG0033_RS0108565

13. Ribose-5-Phosphate Isomerase, EC 5.3.1.6
   alpha-D-Ribose 5-phosphate <-> D-ribulose 5-phosphate(2-)  (cytosol)
   Genes: 1154791.3.509_39.peg

14. Ribulose 5-Phosphate 3-Epimerase, EC 5.1.3.1
   D-ribulose 5-phosphate(2-) <-> D-xylulose 5-phosphate(2-)  (cytosol)
   Genes: (WP_000106175.1 or SAG0033_RS0100195) or (WP_000139158.1 or SAG0033_RS0102750)

15. D-Xylulose 5-phosphate D-glyceraldehyde-3-phosphate-lyase, EC 4.1.2.22
   hydrogenphosphate + D-xylulose 5-phosphate(2-) -> Acetyl phosphate + Glyceraldehyde 3-phosphate + Water  (cytosol)
   Genes: SAG0033_RS0100085 or WP_001288411.1

16. D-Ribulokinase, EC 2.7.1.47
   ATP + D-ribulose -> ADP + proton + D-ribulose 5-phosphate(2-)  (cytosol)
   Genes: WP_017767247.1 or SAG0033_RS0107940

17. Xylulokinase, EC 2.7.1.17
   ATP + D-xylulose -> ADP + proton + D-xylulose 5-phosphate(2-)  (cytosol)
   Genes: SAG0033_RS0100065

Subsystem: Pentose phosphate pathway